One subsystem of Model Exported from COBRA Toolbox (hongzhonglu/yeast_GEM_multi_omics_analysis), a genome-scale metabolic model of Saccharomyces cerevisiae S288C: 28 reactions and 1 gene.

1. ADP/ATP transporter
   ADP (s_0399) + ATP (s_0434) + H+ (s_0801) → ADP (s_0394) + ATP (s_0439) + H+ (s_0794)  (cytoplasm)
   Genes: ANT1

2. AMP/ATP transporter
   AMP (s_0426) + ATP (s_0434) + H+ (s_0801) → AMP (s_0423) + ATP (s_0439) + H+ (s_0794)  (cytoplasm)
   Genes: ANT1

3. 4-hydroxy-2-oxoglutarate transport
   4-hydroxy-2-oxoglutarate (s_0282) ⇌ 4-hydroxy-2-oxoglutarate (s_0284)  (cytoplasm)

4. acetylcarnitine transport
   O-acetylcarnitine (s_1237) → O-acetylcarnitine (s_1235)  (cytoplasm)

5. AKG transporter, peroxisome
   2-oxoglutarate (s_0180) ⇌ 2-oxoglutarate (s_0184)  (cytoplasm)

6. aspartate-glutamate transporter
   L-aspartate (s_0973) + L-glutamate (s_0995) ⇌ L-aspartate (s_0976) + L-glutamate (s_0991)  (cytoplasm)

7. carnitine transport
   (R)-carnitine (s_0021) → (R)-carnitine (s_0024)  (cytoplasm)

8. carnitine-acetylcarnitine carrier
   (R)-carnitine (s_0021) + O-acetylcarnitine (s_1237) → (R)-carnitine (s_0024) + O-acetylcarnitine (s_1235)  (cytoplasm)

9. CO2 transport
   CO2 (s_0456) ⇌ CO2 (s_0462)  (cytoplasm)

10. coenzyme A transport
   CoA (s_0534) ⇌ CoA (s_0529)  (cytoplasm)

11. diphosphate transport
   diphosphate (s_0633) ⇌ diphosphate (s_0638)  (cytoplasm)

12. fatty acid transport
   octanoate (s_1248) ⇌ octanoate (s_1253)  (cytoplasm)

13. glyoxylate transport
   glyoxylate (s_0779) ⇌ glyoxylate (s_0781)  (cytoplasm)

14. H+ diffusion
   H+ (s_0794) ⇌ H+ (s_0801)  (cytoplasm)

15. L-erythro-4-hydroxyglutamate transport
   erythro-4-hydroxy-L-glutamic acid (s_0677) ⇌ erythro-4-hydroxy-L-glutamic acid (s_0679)  (cytoplasm)

16. NMN transport
   NMN (s_1224) ⇌ NMN (s_1228)  (cytoplasm)

17. O2 transport
   oxygen (s_1275) ⇌ oxygen (s_1279)  (cytoplasm)

18. oxidized thioredoxin transport
   TRX1 disulphide (s_1620) ⇌ TRX1 disulphide (s_1623)  (cytoplasm)

19. reduced thioredoxin transport
   TRX1 (s_1616) ⇌ TRX1 (s_1619)  (cytoplasm)

20. tyrosine transport
   L-tyrosine (s_1051) ⇌ L-tyrosine (s_1054)  (cytoplasm)

21. water diffusion
   H2O (s_0803) ⇌ H2O (s_0809)  (cytoplasm)

22. butyrate (n-C4:0) transport, cytoplasm-peroxisome
   butyrate (s_2828) ⇌ butyrate (s_2882)  (cytoplasm)

23. hexanoate (n-C6:0) transport, cytoplasm-peroxisome
   hexanoate (s_2829) ⇌ hexanoate (s_2883)  (cytoplasm)

24. 3-(4-hydroxyphenyl)pyruvate transport
   3-(4-hydroxyphenyl)pyruvate (s_0204) + H+ (s_0794) ⇌ 3-(4-hydroxyphenyl)pyruvate (s_0206) + H+ (s_0801)  (cytoplasm)

25. propionate transport, cytosol
   propionate (s_4251) ⇌ propionate (s_4250)  (cytoplasm)
   Note: added for FA ester pathways (PR #190)

26. citrate/isocitrate antiport
   citrate (s_0522) + isocitrate (s_0942) ⇌ citrate (s_0525) + isocitrate (s_0940)  (cytoplasm)

27. citrate/malate antiport
   (S)-malate (s_0066) + citrate (s_0525) ⇌ (S)-malate (s_0069) + citrate (s_0522)  (cytoplasm)

28. malate/oxaloacetate shuttle
   (S)-malate (s_0069) + oxaloacetate (s_1271) ⇌ (S)-malate (s_0066) + oxaloacetate (s_1274)  (cytoplasm)

Subsystem: Transport [c, p]